A KEGG organism pathway
Organism: Escherichia coli O18:K1 PMV-1 (ExPEC) (Prokaryotes > Bacteria > Enterobacteria > Escherichia)
Genes are placed on KEGG's reference pathway by orthology. The organism may not use every step.

Interactions and regulation (reference wiring, genes placed by orthology):
- Sulfate/Thiosulfate is linked to the complex of cysA_2 + cysW_2 + cysW_3 + cysP (relation type not given).
- Orthophosphate is linked to the complex of pstB + pstA + pstC + pstS (relation type not given).
- L-Lysine/L-Arginine/L-Ornithine is linked to the complex of argT + hisQ + hisM + hisP (relation type not given).
- L-Glutamine is linked to the complex of glnQ + glnP + glnH (relation type not given).
- Orthophosphoric monoester is linked to the complex of phnC + phnE + phnD (relation type not given).
- L-Histidine is linked to the complex of hisP + hisQ + hisM + hisJ (relation type not given).
- Capsular polysaccharide is linked to the complex of kpsM + kpsT + ECOPMV1_03243 [kpsE] (relation type not given).
- Taurine is linked to the complex of cmpD + ssuC_1 + tauA (relation type not given).
- Alkanesulfonate is linked to the complex of ssuB + ssuC_2 + ssuA (relation type not given).
- L-Arginine is linked to the complex of artP + artQ + artM_2 + artI + artJ (relation type not given).
- L-Glutamate/L-Aspartate is linked to the complex of artM_1 + yecS_1 + gltK (relation type not given).
- Spermidine/Putrescine is linked to the complex of potA_2 + potB + ydcV_2 + potD (relation type not given).
- Thiamine is linked to the complex of thiQ + cysW_1 + thiB (relation type not given).
- Molybdate is linked to the complex of xylG_1 + cysA_1 + modB + modA (relation type not given).
- L-Cystine is linked to the complex of artM_3 + yecS_2 + fliY (relation type not given).
- L-Amino acid is linked to the complex of artM_4 + yhdY + yecS_3 + gltI (relation type not given).
- Lipoprotein is linked to the complex of lolD_2 + lolC/lolE (relation type not given).
- Putrescine is linked to the complex of ydcV_1 + potA_1 + potF_1 + potH (relation type not given).
- Lipopolysaccharide is linked to the complex of lptB_1 + lptG_1/lptG_2 + lptF_1/lptF_2 (relation type not given).
- Heme is linked to the complex of ccmA + ccmB + ccmC (relation type not given).
- Maltose/Maltodextrin is linked to the complex of malK/ugpC_1 + malG + malF + malE (relation type not given).
- Betaine/Choline/L-Proline is linked to the complex of proV_2 + proW + proX (relation type not given).
- Betaine/Choline/L-Proline is linked to the complex of proV_1 + yehW/yehY + opuCC (relation type not given).
- Galactose oligosaccharide/Cyclomaltodextrin/Maltodextrin is linked to malK/ugpC_1 (relation type not given).
- L-Valine/L-Leucine/L-Isoleucine is linked to the complex of livF + lptB_2 + ECOPMV1_03770 [livM] + livH + livK/livJ (relation type not given).
- Melibiose/Raffinose/Isomaltotriose is linked to ugpC_1 (relation type not given).
- Mannitol/D-Sorbitol is linked to malK/ugpC_1 (relation type not given).
- D-Methionine is linked to the complex of metN + metI + metQ/nlpA (relation type not given).
- Sucrose/Maltose/alpha,alpha-Trehalose is linked to ugpC_1 (relation type not given).
- Oligopeptide is linked to the complex of gsiA_3 + gsiA_2 + oppC + oppB + oppA/mppA (relation type not given).
- Dipeptide/Heme/5-Aminolevulinate is linked to the complex of gsiA_9 + gsiA_10 + dppC + dppB_1 + dppA_2 (relation type not given).
- alpha,alpha-Trehalose/Maltose is linked to malK (relation type not given).
- Glutathione is linked to the complex of gsiA_1 + gsiD + gsiC + gsiB (relation type not given).
- Nickel(2+) is linked to the complex of gsiA_8 + gsiA_7 + nikC + nikB + nikA (relation type not given).
- Cellobiose is linked to ugpC_1 (relation type not given).
- alpha-1,5-L-Arabinobiose/alpha-1,5-L-Arabinotriose/alpha-1,5-L-Arabinotetraose is linked to ugpC_1 (relation type not given).
- Chitobiose is linked to ugpC_1 (relation type not given).
- Phospholipid is linked to the complex of mlaF + mlaE + mlaC + mlaD + mlaB (relation type not given).
- Vitamin B12 is linked to the complex of btuD + btuC + btuF (relation type not given).
- Coelichelin/Fe-enterobactin is linked to the complex of fepB + fepD + yusV_1 + fepG (relation type not given).
- Fe(III)hydroxamate is linked to the complex of fhuD_1 + fhuB + fhuC_1 (relation type not given).
- D-Glucose/D-Mannose is linked to ugpC_1 (relation type not given).
- Zinc cation is linked to the complex of znuC + znuB + znuA (relation type not given).
- Fe2+/Manganese is linked to the complex of fhuC_2 + mntB_1 + mntB_2 + ECOPMV1_01280 [sitA] (relation type not given).
- L-Arabinose is linked to the complex of araG + rbsC_2 + araF (relation type not given).
- Methyl beta-D-galactoside is linked to the complex of mglA_1 + mglC + mglB (relation type not given).
- D-Xylose is linked to the complex of xylG_2 + xylH + xylF (relation type not given).
- AI-2/D-Ribose/D-Xylose is linked to the complex of rbsA_2/rbsA_3 + rbsC_4/rbsC_5 + rbsB_1/rbsB_2 (relation type not given).
- D-Galactofuranose is linked to the complex of ytfQ + rbsA_5 + ytfT/yjfF (relation type not given).
- D-Allose is linked to the complex of rbsA_4 + alsC_1 + alsB (relation type not given).
- Biotin is linked to the complex of ECOPMV1_03199 [ecfT] + ecfA1_1 + ecfA1_2 (relation type not given).
- sn-Glycerol 3-phosphate is linked to the complex of ugpC_2 + ycjP_2 + ugpA + cycB (relation type not given).

Genes:
- cysP (ECOPMV1_02627): Thiosulfate-binding protein precursor [K02048]
- sbp (ECOPMV1_04316): Sulfate starvation-induced protein 2 [K23163]
- cysW_3 (ECOPMV1_02626): Sulfate transport system permease protein CysW [K02046]
- cysW_2 (ECOPMV1_02625): Sulfate transport system permease protein CysW [K02047]
- cysA_2 (ECOPMV1_02624): Sulfate/thiosulfate import ATP-binding protein CysA [K02045; EC 7.3.2.3]
- tauA (ECOPMV1_00356): Sulfate starvation-induced protein 1 [K15551]
- ssuC_1 (ECOPMV1_00358): Putative aliphatic sulfonates transport permease protein ssuC [K15552]
- cmpD (ECOPMV1_00357): Bicarbonate transport ATP-binding protein CmpD [K10831; EC 7.6.2.7]
- ssuA (ECOPMV1_00973): Putative aliphatic sulfonates-binding protein precursor [K15553]
- ssuC_2 (ECOPMV1_00971): Putative aliphatic sulfonates transport permease protein ssuC [K15554]
- ssuB (ECOPMV1_00970): Aliphatic sulfonates import ATP-binding protein SsuB [K15555; EC 7.6.2.14]
- modA (ECOPMV1_00766): Molybdate-binding periplasmic protein precursor [K02020]
- modB (ECOPMV1_00767): Molybdenum transport system permease protein modB [K02018]
- cysA_1 (ECOPMV1_00768): Sulfate/thiosulfate import ATP-binding protein CysA [K02017; EC 7.3.2.5]
- xylG_1 (ECOPMV1_00763): Xylose import ATP-binding protein XylG [K05776]
- thiB (ECOPMV1_00071): Thiamine-binding periplasmic protein precursor [K02064]
- cysW_1 (ECOPMV1_00070): Sulfate transport system permease protein CysW [K02063]
- thiQ (ECOPMV1_00069): Thiamine import ATP-binding protein ThiQ [K02062; EC 7.6.2.15]
- potD (ECOPMV1_01202): Spermidine/putrescine-binding periplasmic protein precursor [K11069]
- ydcV_2 (ECOPMV1_01203): Inner membrane ABC transporter permease protein ydcV [K11070]
- potB (ECOPMV1_01204): Spermidine/putrescine transport system permease protein PotB [K11071]
- potA_2 (ECOPMV1_01205): Spermidine/putrescine import ATP-binding protein PotA [K11072; EC 7.6.2.11]
- potF_1 (ECOPMV1_00857): Putrescine-binding periplasmic protein precursor [K11073]
- ydcV_1 (ECOPMV1_00860): Inner membrane ABC transporter permease protein ydcV [K11074]
- potH (ECOPMV1_00859): Putrescine transport system permease protein PotH [K11075]
- potA_1 (ECOPMV1_00858): Spermidine/putrescine import ATP-binding protein PotA [K11076; EC 7.6.2.16]
- proX (ECOPMV1_02933): Glycine betaine-binding periplasmic protein precursor [K02002]
- proW (ECOPMV1_02932): Glycine betaine/L-proline transport system permease protein proW [K02001]
- proV_2 (ECOPMV1_02931): Glycine betaine/L-proline transport ATP-binding protein ProV [K02000; EC 7.6.2.9]
- opuCC (ECOPMV1_02293): Osmoprotectant-binding protein [K05845]
- yehW (ECOPMV1_02290): Putative osmoprotectant uptake system permease protein yehW [K05846]
- yehY (ECOPMV1_02292): Putative osmoprotectant uptake system permease protein yehY [K05846]
- proV_1 (ECOPMV1_02291): Glycine betaine/L-proline transport ATP-binding protein ProV [K05847; EC 7.6.2.9]
- malE (ECOPMV1_04416): Maltodextrin-binding protein [K10108]
- malF (ECOPMV1_04415): Maltose transport system permease protein malF [K10109]
- malG (ECOPMV1_04414): Maltose transport system permease protein malG [K10110]
- malK (ECOPMV1_04417): Maltose/maltodextrin import ATP-binding protein MalK [K10111; EC 7.5.2.-]
- ugpC_1 (ECOPMV1_01514): sn-glycerol-3-phosphate import ATP-binding protein UgpC [K10112; EC 7.5.2.-]
- yphF (ECOPMV1_02728): ABC transporter periplasmic-binding protein yphF precursor [K23545]
- rbsC_3 (ECOPMV1_02726): Ribose transport system permease protein rbsC [K23546]
- mglA_2 (ECOPMV1_02727): Galactose/methyl galactoside import ATP-binding protein MglA [K23547]
- mlaC (ECOPMV1_03503): putative phospholipid-binding protein mlaC precursor [K07323]
- mlaD (ECOPMV1_03504): putative phospholipid ABC transporter-binding protein mlaD [K02067]
- mlaE (ECOPMV1_03505): putative phospholipid ABC transporter permease protein mlaE [K02066]
- mlaB (ECOPMV1_03502): putative phospholipid ABC transporter-binding protein mlaB [K07122]
- mlaF (ECOPMV1_03506): putative phospholipid import ATP-binding protein MlaF [K02065]
- rbsB_1 (ECOPMV1_03563): D-ribose-binding periplasmic protein precursor [K10439]
- rbsB_2 (ECOPMV1_04089): D-ribose-binding periplasmic protein precursor [K10439]
- rbsC_4 (ECOPMV1_03561): Ribose transport system permease protein rbsC [K10440]
- rbsC_5 (ECOPMV1_04088): Ribose transport system permease protein rbsC [K10440]
- rbsA_2 (ECOPMV1_03562): Ribose import ATP-binding protein RbsA [K10441; EC 7.5.2.7]
- rbsA_3 (ECOPMV1_04087): Ribose import ATP-binding protein RbsA [K10441; EC 7.5.2.7]
- rbsD (ECOPMV1_04086): D-ribose pyranase [K06726; EC 5.4.99.62]
- araF (ECOPMV1_01991): L-arabinose-binding periplasmic protein precursor [K10537]
- rbsC_2 (ECOPMV1_01989): Ribose transport system permease protein rbsC [K10538]
- araG (ECOPMV1_01990): Arabinose import ATP-binding protein AraG [K10539; EC 7.5.2.12]
- ytfQ (ECOPMV1_04696): ABC transporter periplasmic-binding protein ytfQ precursor [K23508]
- ytfT (ECOPMV1_04698): Inner membrane ABC transporter permease protein ytfT [K23509]
- yjfF (ECOPMV1_04699): Inner membrane ABC transporter permease protein yjfF [K23509]
- rbsA_5 (ECOPMV1_04697): Ribose import ATP-binding protein RbsA [K10820; EC 7.5.2.9]
- mglB (ECOPMV1_02311): D-galactose/ D-glucose-binding protein [K10540]
- mglC (ECOPMV1_02309): Galactoside transport system permease protein mglC [K10541]
- mglA_1 (ECOPMV1_02310): Galactose/methyl galactoside import ATP-binding protein MglA [K10542; EC 7.5.2.11]
- xylF (ECOPMV1_03904): D-xylose-binding periplasmic protein precursor [K10543]
- xylH (ECOPMV1_03906): Xylose transport system permease protein xylH [K10544]
- xylG_2 (ECOPMV1_03905): Xylose import ATP-binding protein XylG [K10545; EC 7.5.2.10]
- alsB (ECOPMV1_04549): D-allose-binding periplasmic protein precursor [K10549]
- alsC_1 (ECOPMV1_04546): D-allose transport system permease protein AlsC [K10550]
- rbsA_4 (ECOPMV1_04548): Ribose import ATP-binding protein RbsA [K10551; EC 7.5.2.8]
- cycB (ECOPMV1_03767): Cyclodextrin-binding protein precursor [K05813]
- ugpA (ECOPMV1_03766): sn-glycerol-3-phosphate transport system permease protein ugpA [K05814]
- ycjP_2 (ECOPMV1_03765): Inner membrane ABC transporter permease protein ycjP [K05815]
- ugpC_2 (ECOPMV1_03764): sn-glycerol-3-phosphate import ATP-binding protein UgpC [K05816; EC 7.6.2.10]
- pstS (ECOPMV1_04065): Phosphate-binding protein pstS precursor [K02040]
- pstC (ECOPMV1_04064): Phosphate transport system permease protein pstC [K02037]
- pstA (ECOPMV1_04063): Phosphate transport system permease protein pstA [K02038]
- pstB (ECOPMV1_04062): Phosphate import ATP-binding protein PstB [K02036; EC 7.3.2.1]
- phnD (ECOPMV1_04565): Phosphate-import protein phnD precursor [K02044]
- phnE (ECOPMV1_04564): Phosphate-import permease protein phnE [K02042]
- phnC (ECOPMV1_04566): Phosphate-import ATP-binding protein PhnC [K02041; EC 7.3.2.2]
- argT (ECOPMV1_02469): Lysine-arginine-ornithine-binding periplasmic protein precursor [K10013]
- hisM (ECOPMV1_02466): Histidine transport system permease protein hisM [K10015]
- hisQ (ECOPMV1_02467): Histidine transport system permease protein hisQ [K10016]
- hisP (ECOPMV1_02465): Histidine transport ATP-binding protein HisP [K10017; EC 7.4.2.1]
- hisJ (ECOPMV1_02468): Histidine-binding periplasmic protein precursor [K10014]
- glnH (ECOPMV1_00814): Glutamine-binding periplasmic protein precursor [K10036]
- glnP (ECOPMV1_00813): Glutamine transport system permease protein glnP [K10037]
- glnQ (ECOPMV1_00812): Glutamine transport ATP-binding protein GlnQ [K10038; EC 7.4.2.1]
- artJ (ECOPMV1_00863): ABC transporter arginine-binding protein 1 precursor [K09996]
- artI (ECOPMV1_00866): Putative ABC transporter arginine-binding protein 2 precursor [K09997]
- artM_2 (ECOPMV1_00864): Arginine ABC transporter permease protein ArtM [K09998]
- artQ (ECOPMV1_00865): Arginine ABC transporter permease protein ArtQ [K09999]
- artP (ECOPMV1_00867): Arginine transport ATP-binding protein ArtP [K10000; EC 7.4.2.1]
- gltK (ECOPMV1_00663): Glutamate/aspartate transport system permease protein gltK [K10002]
- yecS_1 (ECOPMV1_00664): Inner membrane amino-acid ABC transporter permease protein yecS [K10003]
- artM_1 (ECOPMV1_00662): Arginine transport ATP-binding protein ArtM [K10004; EC 7.4.2.1]
- gltI (ECOPMV1_03579): Glutamate/aspartate periplasmic-binding protein precursor [K09969]
- yecS_3 (ECOPMV1_03580): Inner membrane amino-acid ABC transporter permease protein yecS [K09970]
- yhdY (ECOPMV1_03581): Inner membrane amino-acid ABC transporter permease protein yhdY [K09971]
- artM_4 (ECOPMV1_03582): Arginine transport ATP-binding protein ArtM [K09972; EC 7.4.2.1]
- fliY (ECOPMV1_02010): Sulfate starvation-induced protein 7 [K02424]
- yecS_2 (ECOPMV1_02008): Inner membrane amino-acid ABC transporter permease protein yecS [K10009]
- artM_3 (ECOPMV1_02007): Arginine transport ATP-binding protein ArtM [K10010; EC 7.4.2.1]
- livK (ECOPMV1_03772): Leucine-specific-binding protein precursor [K01999]
- livJ (ECOPMV1_03774): Leu/Ile/Val-binding protein precursor [K01999]
- livH (ECOPMV1_03771): LIV-I protein H [K01997]
- ECOPMV1_03770: leucine/isoleucine/valine transporter permease subunit [K01998]
- lptB_2 (ECOPMV1_03769): Lipopolysaccharide export system ATP-binding protein LptB [K01995]
- livF (ECOPMV1_03768): LIV-I protein F [K01996]
- metQ (ECOPMV1_00204): D-methionine-binding lipoprotein metQ precursor [K02073]
- nlpA (ECOPMV1_04004): Lipoprotein 28 precursor [K02073]
- metI (ECOPMV1_00205): D-methionine transport system permease protein metI [K02072]
- metN (ECOPMV1_00206): Methionine import ATP-binding protein MetN [K02071]
- oppA (ECOPMV1_01376): Periplasmic oligopeptide-binding protein precursor [K15580]
- mppA (ECOPMV1_01526): Periplasmic murein peptide-binding protein precursor [K15580]
- oppB (ECOPMV1_01377): Oligopeptide transport system permease protein oppB [K15581]
- oppC (ECOPMV1_01378): Oligopeptide transport system permease protein oppC [K15582]
- gsiA_2 (ECOPMV1_01379): Glutathione import ATP-binding protein GsiA [K15583]
- gsiA_3 (ECOPMV1_01380): Glutathione import ATP-binding protein GsiA [K10823]
- dppA_2 (ECOPMV1_03882): Dipeptide-binding protein [K12368]
- dppB_1 (ECOPMV1_03880): Dipeptide transport system permease protein dppB [K12369]
- dppC (ECOPMV1_03879): Dipeptide transport system permease protein dppC [K12370]
- gsiA_10 (ECOPMV1_03878): Glutathione import ATP-binding protein GsiA [K12371]
- gsiA_9 (ECOPMV1_03877): Glutathione import ATP-binding protein GsiA [K12372]
- dppA_1 (ECOPMV1_01497): Dipeptide-binding protein [K19226]
- sapB_1 (ECOPMV1_01496): Peptide transport system permease protein sapB [K19227]
- sapC (ECOPMV1_01495): Peptide transport system permease protein sapC [K19228]
- gsiA_5 (ECOPMV1_01494): Glutathione import ATP-binding protein GsiA [K19229]
- gsiA_4 (ECOPMV1_01493): Glutathione import ATP-binding protein GsiA [K19230]
- nikA (ECOPMV1_03797): Nickel-binding periplasmic protein precursor [K15584]
- nikB (ECOPMV1_03798): Nickel transport system permease protein nikB [K15585]
- nikC (ECOPMV1_03799): Nickel transport system permease protein nikC [K15586]
- gsiA_7 (ECOPMV1_03800): Glutathione import ATP-binding protein GsiA [K15587; EC 7.2.2.11]
- gsiA_8 (ECOPMV1_03801): Glutathione import ATP-binding protein GsiA [K10824; EC 7.2.2.11]
- gsiB (ECOPMV1_00832): Glutathione-binding protein gsiB precursor [K13889]
- gsiC (ECOPMV1_00833): Glutathione transport system permease protein gsiC [K13890]
- gsiD (ECOPMV1_00834): Glutathione transport system permease protein gsiD [K13891]
- gsiA_1 (ECOPMV1_00831): Glutathione import ATP-binding protein GsiA [K13892]
- appA_2 (ECOPMV1_02338): Oligopeptide-binding protein AppA precursor [K13893]
- yejB (ECOPMV1_02339): Inner membrane ABC transporter permease protein yejB [K13894]
- yejE (ECOPMV1_02340): Inner membrane ABC transporter permease protein yejE [K13895]
- gsiA_6 (ECOPMV1_02341): Glutathione import ATP-binding protein GsiA [K13896]
- fepB (ECOPMV1_00610): Ferrienterobactin-binding periplasmic protein precursor [K23185]
- fepD (ECOPMV1_00608): Ferric enterobactin transport system permease protein fepD [K23186]
- fepG (ECOPMV1_00607): Ferric enterobactin transport system permease protein fepG [K23187]
- yusV_1 (ECOPMV1_00606): putative siderophore transport system ATP-binding protein YusV [K23188; EC 7.2.2.17, 7.2.2.-]
- fhuD_1 (ECOPMV1_00158): Iron(III)-hydroxamate-binding protein fhuD [K23227]
- fhuB (ECOPMV1_00159): Iron(III)-hydroxamate import system permease protein fhuB [K23228]
- fhuC_1 (ECOPMV1_00157): Iron(3+)-hydroxamate import ATP-binding protein FhuC [K10829; EC 7.2.2.16]
- btuF (ECOPMV1_00164): Vitamin B12-binding protein precursor [K06858]
- btuC (ECOPMV1_01810): Vitamin B12 import system permease protein BtuC [K06073]
- btuD (ECOPMV1_01808): Vitamin B12 import ATP-binding protein BtuD [K06074; EC 7.6.2.8]
- znuA (ECOPMV1_01950): High-affinity zinc uptake system protein znuA precursor [K09815]
- znuB (ECOPMV1_01952): High-affinity zinc uptake system membrane protein znuB [K09816]
- znuC (ECOPMV1_01951): Zinc import ATP-binding protein ZnuC [K09817; EC 7.2.2.20]
- ECOPMV1_01280: putative periplasmic iron-binding protein precursor [K11604]
- mntB_2 (ECOPMV1_01278): Manganese transport system membrane protein mntB [K11605]
- mntB_1 (ECOPMV1_01277): Manganese transport system membrane protein mntB [K11606]
- fhuC_2 (ECOPMV1_01279): Iron(3+)-hydroxamate import ATP-binding protein FhuC [K11607]
- ECOPMV1_03199: ABC-type cobalt transport system, permease component CbiQ [K16785]
- ecfA1_1 (ECOPMV1_03200): Energy-coupling factor transporter ATP-binding protein EcfA1 [K16786; EC 7.-.-.-]
- ecfA1_2 (ECOPMV1_03201): Energy-coupling factor transporter ATP-binding protein EcfA1 [K16787; EC 7.-.-.-]
- ECOPMV1_03243: Vi polysaccharide export inner membrane protein VexD [K10107]
- kpsM (ECOPMV1_03255): Polysialic acid transport protein kpsM [K09688]
- kpsT (ECOPMV1_03254): Polysialic acid transport ATP-binding protein KpsT [K09689; EC 7.6.2.12]
- lolC (ECOPMV1_01195): Lipoprotein-releasing system transmembrane protein lolC [K09808]
- lolE (ECOPMV1_01197): Lipoprotein-releasing system transmembrane protein lolE [K09808]
- lolD_2 (ECOPMV1_01196): Lipoprotein-releasing system ATP-binding protein LolD [K09810; EC 7.6.2.-]
- ccmD (ECOPMV1_02358): Cytochrome c-type biogenesis protein CcmD [K02196]
- ccmC (ECOPMV1_02359): Cytochrome c-type biogenesis protein CcmC [K02195]
- ccmB (ECOPMV1_02360): Cytochrome c-type biogenesis protein CcmB [K02194]
- ccmA (ECOPMV1_02361): Cytochrome c biogenesis ATP-binding export protein CcmA [K02193; EC 7.6.2.5]
- lptF_1 (ECOPMV1_03285): Lipopolysaccharide export system permease protein lptF [K07091]
- lptF_2 (ECOPMV1_04729): Lipopolysaccharide export system permease protein lptF [K07091]
- lptG_1 (ECOPMV1_03284): Lipopolysaccharide export system permease protein lptG [K11720]
- lptG_2 (ECOPMV1_04730): Lipopolysaccharide export system permease protein lptG [K11720]
- lptB_1 (ECOPMV1_03512): Lipopolysaccharide export system ATP-binding protein LptB [K06861; EC 7.5.2.5]
- ftsX (ECOPMV1_03782): Cell division protein FtsX [K09811]
- ftsE (ECOPMV1_03783): Cell division ATP-binding protein FtsE [K09812]
- irtA (ECOPMV1_02069): Iron import ATP-binding/permease protein IrtA [K14698; EC 7.-.-.-]
- ECOPMV1_02068: Putative multidrug export ATP-binding/permease protein [K14699; EC 7.-.-.-]
- msbA_2 (ECOPMV1_00951): Lipid A export ATP-binding/permease protein MsbA [K11085; EC 7.5.2.6]
- yheI (ECOPMV1_00435): putative multidrug resistance ABC transporter ATP-binding/permease protein YheI [K18889]
- mdlB (ECOPMV1_00436): Multidrug resistance-like ATP-binding protein MdlB [K18890]
- ECOPMV1_01081: Putative multidrug export ATP-binding/permease protein [K18895]
- msbA_1 (ECOPMV1_00925): Lipid A export ATP-binding/permease protein MsbA [K16012]
- cydD (ECOPMV1_00926): ATP-binding/permease protein CydD [K16013]
- macB (ECOPMV1_00882): Macrolide export ATP-binding/permease protein MacB [K05685; EC 7.6.2.-]
- yojI (ECOPMV1_02372): ABC transporter ATP-binding protein YojI [K06159]
- yddA (ECOPMV1_01629): hypothetical protein [K02471]

This pathway is ABC transporters - Escherichia coli O18:K1 PMV-1 (ExPEC).
KEGG pathway ecoi02010
Class: Environmental Information Processing > Membrane transport
